One subsystem of Os_PlantSeed_SEED_model (rtsantos3/RiceMM), a genome-scale metabolic model of Oryza sativa Japonica Group: 9 reactions and 8 genes.
The model file names no subsystems; reactions are grouped by the subsystem or pathway that their identifiers have in BiGG, VMH, KEGG or MetaCyc, so a group may be only a fragment of its pathway.

reaction | equation | compartment | EC | gene rule | PMID
ATP:dephospho-CoA 3'-phosphotransferase | ATP + Dephospho-CoA -> ADP + CoA + H+ | peroxisome | 2.7.1.24 | LOC_Os01g25880 | -
5,10-Methylenetetrahydrofolate:3-methyl-2-oxobutanoate | H2O + 3-Methyl-2-oxobutanoate + 5-10-Methylenetetrahydrofolate <-> Tetrahydrofolate + 2-Dehydropantoate | cytosol | 2.1.2.11 | unknown gene | -
(R)-Pantoate:NADP+ 2-oxidoreductase | NADP + Pantoate <-> NADPH + H+ + 2-Dehydropantoate | cytosol | 1.1.1.169 | unknown gene | -
5,10-Methylenetetrahydrofolate:3-methyl-2-oxobutanoate | H2O + 3-Methyl-2-oxobutanoate + 5-10-Methylenetetrahydrofolate <-> Tetrahydrofolate + 2-Dehydropantoate | matrix | 2.1.2.11 | LOC_Os01g12560 or LOC_Os01g12570 | -
ATP:pantothenate 4'-phosphotransferase | ATP + PAN -> ADP + H+ + 4-phosphopantothenate | cytosol | 2.7.1.33 | LOC_Os09g36270 | -
phosphopantothenate-cysteine ligase | CTP + L-Cysteine + 4-phosphopantothenate -> PPi + CMP + 2 H+ + (R)-4'-Phosphopantothenoyl-L-cysteine | cytosol | 6.3.2.5 | LOC_Os08g07880 | -
N-[(R)-4'-Phosphopantothenoyl]-L-cysteine carboxy-lyase | H+ + (R)-4'-Phosphopantothenoyl-L-cysteine -> CO2 + Phosphopantetheine | cytosol | 4.1.1.36 | LOC_Os06g09910 | -
ATP:pantetheine-4'-phosphate adenylyltransferase | ATP + Phosphopantetheine <-> PPi + Dephospho-CoA | cytosol | 2.7.7.3 | LOC_Os02g04120 or LOC_Os07g08210 | -
ATP:dephospho-CoA 3'-phosphotransferase | ATP + Dephospho-CoA -> ADP + CoA + H+ | cytosol | 2.7.1.24 | unknown gene | -

Subsystem: Pantothenate and CoA biosynthesis